Threonine and Lysine Metabolism in an organism or community that the file does not name
Subsystem of SRR9220460.asm1 (Gibbons-Lab/2021_microbiome_course_data), a genome-scale metabolic model of an organism or community that the file does not name. It holds 16 reactions and 23 genes.
The model file names no subsystems; reactions are grouped by the subsystem or pathway that their identifiers have in BiGG, VMH, KEGG or MetaCyc, so a group may be only a fragment of its pathway.

1. Aminopropanol dehydrogenase reversible (APPLDHr), EC 1.1.1.75, 2.3.1.37
   Aminoacetone + H+ + NADH <-> 1-Aminopropan-2-ol + NAD+  (cytosol)
   Rhea 16517, 16518; KEGG R03759; MetaNetX MNXR95894

2. Aspartate kinase (ASPK), EC 2.7.2.4
   L-Aspartate + ATP <-> 4-Phospho-L-aspartate + ADP  (cytosol)
   Genes: k141_165_48 or k141_229_36 or k141_377_13
   Rhea 23776, 23777; KEGG R00480; MetaNetX MNXR96085

3. Aspartate-semialdehyde dehydrogenase (ASAD), EC 1.2.1.11
   L-Aspartate 4-semialdehyde + NADP+ + Phosphate <-> 4-Phospho-L-aspartate + H+ + NADPH  (cytosol)
   Genes: k141_350_7
   Rhea 24284, 24285; KEGG R02291; MetaNetX MNXR96039

4. L-allo-threonine dehydrogenase (ATHRDHr), EC 1.1.1.381
   L-Allo-threonine + NADP+ <-> L-2-Amino-3-oxobutanoate + H+ + NADPH  (cytosol)
   Rhea 30055, 30056; KEGG R10851; MetaNetX MNXR96121

5. Homoserine dehydrogenase (NADPH) (HSDy), EC 1.1.1.3
   L-Homoserine + NADP+ <-> L-Aspartate 4-semialdehyde + H+ + NADPH  (cytosol)
   Genes: k141_165_48 or k141_316_142 or k141_377_13
   Rhea 15761, 15762; KEGG R01775; MetaNetX MNXR100734

6. Dihydrodipicolinate synthase (DHDPS)
   L-Aspartate 4-semialdehyde + Pyruvate -> 2,3-Dihydrodipicolinate + 2 H2O + H+  (cytosol)
   Genes: k141_12_22 or k141_165_62
   Rhea 14845, 14846; MetaNetX MNXR125801

7. Dihydrodipicolinate reductase (NADPH) (DHDPRy), EC 1.3.1.26
   2,3-Dihydrodipicolinate + H+ + NADPH -> NADP+ + 2,3,4,5-Tetrahydrodipicolinate  (cytosol)
   Genes: k141_165_61
   MetaNetX MNXR134418

8. Tetrahydrodipicolinate succinylase (THDPS), EC 2.3.1.117
   H2O + Succinyl-CoA + 2,3,4,5-Tetrahydrodipicolinate -> CoA + N-Succinyl-2-L-amino-6-oxoheptanedioate  (cytosol)
   Genes: k141_448_8
   Rhea 17325, 17326; KEGG R04365; MetaNetX MNXR104806

9. Succinyldiaminopimelate transaminase (SDPTA), EC 2.6.1.17
   2-Oxoglutarate + N-Succinyl-LL-2,6-diaminoheptanedioate <-> L-Glutamate + N-Succinyl-2-L-amino-6-oxoheptanedioate  (cytosol)
   Genes: k141_165_79 or k141_168_13 or k141_229_50 or k141_334_1 or k141_7_10
   Rhea 11960, 11961; KEGG R04475; MetaNetX MNXR104301

10. Succinyl-diaminopimelate desuccinylase (SDPDS), EC 3.5.1.18
   H2O + N-Succinyl-LL-2,6-diaminoheptanedioate -> LL-2,6-Diaminoheptanedioate + Succinate  (cytosol)
   Genes: k141_234_35
   Rhea 22608, 22609; KEGG R02734; MetaNetX MNXR104300

11. Diaminopimelate epimerase (DAPE), EC 5.1.1.7
   LL-2,6-Diaminoheptanedioate <-> Meso-2,6-Diaminoheptanedioate  (cytosol)
   Genes: k141_165_52 or k141_193_7
   Rhea 15393, 15394; KEGG R02735; MetaNetX MNXR97143

12. Diaminopimelate decarboxylase (DAPDC), EC 4.1.1.20
   Meso-2,6-Diaminoheptanedioate + H+ -> CO2 + L-Lysine  (cytosol)
   Genes: k141_229_45
   Rhea 15101, 15102; KEGG R00451; MetaNetX MNXR97141

13. Lysine decarboxylase (LYSDC), EC 4.1.1.18
   H+ + L-Lysine -> 1,5-Diaminopentane + CO2  (cytosol)
   Genes: k141_497_39 or k141_82_12
   Rhea 22352, 22353; KEGG R00462; MetaNetX MNXR101256

14. L-allo-Threonine Aldolase (THRA2)
   L-Allo-threonine -> Acetaldehyde + Glycine  (cytosol)
   Genes: k141_258_27

15. Threonine synthase (THRS), EC 4.2.3.1
   H2O + O-Phospho-L-homoserine -> Phosphate + L-Threonine  (cytosol)
   Genes: k141_147_12
   Rhea 10840, 10841; KEGG R01466; MetaNetX MNXR104846

16. Threonine aldolase (THRA), EC 4.1.2.48, 4.1.2.5
   L-Threonine -> Acetaldehyde + Glycine  (cytosol)
   Genes: k141_227_16 or k141_258_27
   Rhea 19625, 19626; KEGG R00751; MetaNetX MNXR104833